One subsystem of 2702.512 (emmamglass/bacterialvaginosis_interactions), a genome-scale metabolic model of Gardnerella vaginalis: 4 reactions and 6 genes.
The model file names no subsystems; reactions are grouped by the subsystem or pathway that their identifiers have in BiGG, VMH, KEGG or MetaCyc, so a group may be only a fragment of its pathway.
The model names genes by KEGG entries, such as gva:HMPREF0424_0678. These are probably homologs, not this organism's own genes.

reaction | equation | compartment | EC | gene rule | PMID
Sn-Glycerol-3-Phosphate Phosphohydrolase | Glycerol-3-phosphate + H2O => Glycerol + Phosphate | cytosol | 3.1.3.21 | gva:HMPREF0424_0678 or gom:D7316_01316 | -
Phosphatidylglycerol:Membrane-Derived-Oligosaccharide-D-Glucose Glycerophosphotransferase | Diglucosyl-diacylglycerol + Phosphatidylglycerol <=> Glycerophosphoglycoglycerolipid + 1,2-Diacyl-sn-glycerol | cytosol | 2.7.8.20 | clj:CLJU_c08770 | -
ATP:1,2-diacylglycerol 3-phosphotransferase | 1,2-Diacyl-sn-glycerol + ATP <=> 1,2-diacyl-sn-glycerol 3-phosphate + ADP + H+ | cytosol | 2.7.1.107 | bado:BBMN23_0398 or apr:Apre_0330 | -
UDPglucose:1,2-diacylglycerol 3-D-glucosyltransferase | UDP-glucose + 1,2-Diacyl-sn-glycerol <=> Glcbeta1->3acyl2Gro + UDP | cytosol | 2.4.1.157, 2.4.1.336 | gva:HMPREF0424_1138 | -

Subsystem: Glycerolipid metabolism